Prokaryote_Universal (emmamglass/reconstructor): (Z)-butanethial-S-oxide biosynthesis
Organism: an organism or community that the file does not name
3 reactions.
The model file names no subsystems; reactions are grouped by the subsystem or pathway that their identifiers have in BiGG, VMH, KEGG or MetaCyc, so a group may be only a fragment of its pathway.

reaction | equation | compartment | EC | gene rule | PMID
rxn23062_c: RXN-12632 | H2O + (E)-S-(1-butenyl) cysteine S-oxide <=> NH3 + Pyruvate + (E)-1-butenesulfenate | cytosol | 4.4.1.- | - | -
rxn23063_c: RXN-12633 | (E)-1-butenesulfenate <=> (Z)-(butylidenesulfaniumyl)oxidanide | cytosol | - | - | -
rxn45456_c | (E)-S-(1-butenyl) cysteine S-oxide <=> Dehydroalanine + (E)-1-butenesulfenate | cytosol | - | - | -